KBase model GCF_000183425.1: Starch and sucrose metabolism
Organism: Marivirga tractuosa DSM 4126
8 reactions and 8 genes.
The model file names no subsystems; reactions are grouped by the subsystem or pathway that their identifiers have in BiGG, VMH, KEGG or MetaCyc, so a group may be only a fragment of its pathway.

reaction | equation | compartment | EC | gene rule | PMID
maltose glucohydrolase | H2O + Maltose → 2 D-Glucose | cytosol | 3.2.1.20 | FTRAC_RS03705 | -
alpha,alpha-Trehalose-6-phosphate phosphoglucohydrolase | H2O + Trehalose 6-phosphate ⇌ D-Glucose + D-glucose-6-phosphate | cytosol | 3.2.1.122, 3.2.1.93 | FTRAC_RS00720 | -
alpha,alpha-Trehalose glucohydrolase | H2O + TRHL ⇌ 2 D-Glucose | cytosol | 3.2.1.28 | FTRAC_RS00710 | -
Maltose alpha-D-glucosylmutase | Maltose ⇌ TRHL | cytosol | 5.4.99.16 | FTRAC_RS19285 | -
cellobiose glucohydrolase | H2O + CELB → 2 beta-D-Glucose | cytosol | 3.2.1.21 | FTRAC_RS00805 or FTRAC_RS09035 | -
Trehalose-6-phosphate phosphohydrolase | H2O + Trehalose 6-phosphate → Phosphate + TRHL | cytosol | 3.1.3.12 | FTRAC_RS12600 | -
beta-D-Glucose 1-phosphate 1,6-phosphomutase | beta-D-Glucose 1-phosphate ⇌ beta-D-Glucose 6-phosphate | cytosol | 5.4.2.6 | FTRAC_RS14505 | -
cellobiose glucohydrolase | H2O + CELB → 2 D-Glucose | cytosol | 3.2.1.21, 3.2.1.74 | FTRAC_RS00805 | -

Genes: FTRAC_RS03705, FTRAC_RS19285, FTRAC_RS00805, FTRAC_RS09035, FTRAC_RS12600, FTRAC_RS14505, FTRAC_RS00720, FTRAC_RS00710